One subsystem of AGORA2 Escherichia coli KTE155, a genome-scale metabolic model of Escherichia coli KTE155, version 2.01: 44 reactions and 64 genes.

1. 1-Pyrroline-4-hydroxy-2-carboxylate aminohydrolase (decyclizing), EC 3.5.4.22
   1-Pyrroline-4-hydroxy-2-carboxylate + H2O + H+ <=> 2,5-Dioxopentanoate + Ammonium  (cytosol)
   Genes: A319_RS17525

2. 5-deoxyadenosine nuclosidase
   5-Deoxyadenosine + H2O => 5-deoxyribose + Adenine  (cytosol)

3. Trans-aconitate methyltransferase, EC 2.1.1.144
   trans-Aconitate + S-Adenosyl-L-methionine => E-3-carboxy-2-pentenedioate 6-methyl ester + S-Adenosyl-L-homocysteine  (cytosol)
   Genes: A319_RS12440 or WP_001286597.1

4. S-Adenosyl-L-methionine:[myelin-basic-protein]-arginine N-omega methyltransferase
   S-Adenosyl-L-methionine + [Myeline basic protein] L-arginine <=> S-Adenosyl-L-homocysteine + H+ + [Myeline basic protein] N(omega)-methyl-L-arginine  (cytosol)
   Genes: WP_000096011.1

5. acetylornithine transaminase, EC 2.6.1.11
   N(2)-acetyl-L-ornithine + 2-Oxoglutarate <=> 2-acetamido-5-oxopentanoate + L-glutamate  (cytosol)
   Genes: 1182729.3.4439_7.peg

6. glutamate 5-kinase, EC 2.7.2.11
   ATP + L-glutamate => ADP + L-Glutamate 5-phosphate  (cytosol)
   Genes: 1182729.3.674.peg

7. Glutamate-5-semialdehyde dehydrogenase, reversible, EC 1.2.1.41
   L-Glutamate 5-phosphate + H+ + NADPH <=> L-Glutamate 5-semialdehyde + NADP+ + phosphate  (cytosol)
   Genes: A319_RS18100

8. ornithine transacetylase, EC 2.3.1.35
   N(2)-acetyl-L-ornithine + L-glutamate <=> N-acetyl-L-glutamate(2-) + Ornithine  (cytosol)
   Genes: 1182729.3.4438.peg

9. acetylglutamate kinase, EC 2.7.2.8
   N-acetyl-L-glutamate(2-) + ATP => N-acetyl-L-gamma-glutamyl phosphate(3-) + ADP  (cytosol)
   Genes: (A319_RS00250 or WP_001295507.1) or (A319_RS00250 or WP_001295507.1)

10. L-Arginine:glycine amidinotransferase
   4-Aminobutanoate + L-arginine <=> 4-Guanidinobutanoate + Ornithine  (cytosol)
   Genes: WP_000130189.1 or A319_RS00310 or A319_RS13150 or A319_RS19275 or A319_RS07640

11. 4-Guanidinobutanoate amidinohydrolase
   4-Guanidinobutanoate + H2O <=> 4-Aminobutanoate + Urea  (cytosol)
   Genes: A319_RS17860 or WP_001572603.1

12. Adenosylmethionine Decarboxylase, EC 4.1.1.50
   S-Adenosyl-L-methionine + H+ => S-Adenosylmethioninamine + CO2  (cytosol)
   Genes: A319_RS18750

13. allophanate hydrolase, EC 3.5.1.54
   Allophanate + H2O + 3 H+ => 2 CO2 + 2 Ammonium  (cytosol)
   Genes: WP_000912724.1 or (A319_RS13695 and A319_RS13700)

14. amidase, EC 3.5.1.4
   4-Guanidinobutanamide + H2O => 4-Guanidinobutanoate + Ammonium  (cytosol)
   Genes: A319_RS18220

15. amidase, EC 3.5.1.4
   H2O + 2-Phenylacetamide => Ammonium + phenylacetate  (cytosol)
   Genes: A319_RS18220

16. amidase, EC 3.5.1.4
   Acetamide + H2O => Acetate + Ammonium  (cytosol)
   Genes: A319_RS18220

17. amidase, EC 3.5.1.4
   Acrylamide + H2O => acrylate + Ammonium  (cytosol)
   Genes: A319_RS18220

18. arginine decarboxylase, EC 4.1.1.19
   L-arginine + H+ => agmatinium(2+) + CO2  (cytosol)
   Genes: A319_RS20730 or A319_RS05330 or (WP_000978651.1 or WP_001300904.1)

19. agmatinase, EC 3.5.3.11
   agmatinium(2+) + H2O => Putrescine + Urea  (cytosol)
   Genes: WP_000105566.1 or A319_RS05335

20. Spermidine:putrescine 4-aminobutyltransferase
   Putrescine + Spermidine <=> trimethylenediaminium + Homospermidine  (cytosol)
   Genes: A319_RS00345 or WP_001295694.1

21. Putrescine:putrescine 4-aminobutyltransferase (ammonia-forming)
   2 Putrescine <=> Homospermidine + Ammonium  (cytosol)
   Genes: A319_RS00345 or WP_001295694.1

22. Putrescine Transaminase, EC 2.6.1.29
   2-Oxoglutarate + Putrescine => 4-Aminobutanal + L-glutamate  (cytosol)
   Genes: WP_001301395.1 or A319_RS04635

23. Arginine racemase
   L-arginine <=> D-arginine  (cytosol)
   Genes: A319_RS08180 or A319_RS00790

24. Arginine succinyltransferase, EC 2.3.1.109
   L-arginine + Succinyl-CoA => CoA + H+ + N2-Succinyl-L-arginine  (cytosol)
   Genes: WP_000989419.1 or A319_RS11315

25. Succinylarginine dihydrolase, EC 2.6.1.69
   2 H2O + 2 H+ + N2-Succinyl-L-arginine => CO2 + 2 Ammonium + N2-Succinyl-L-ornithine  (cytosol)
   Genes: WP_000994973.1 or A319_RS11325

26. Succinylornithine transaminase, EC 2.6.1.81
   2-Oxoglutarate + N2-Succinyl-L-ornithine => L-glutamate + N2-Succinyl-L-glutamate 5-semialdehyde  (cytosol)
   Genes: A319_RS11310

27. Succinylglutamic semialdehyde dehydrogenase, EC 1.2.1.71
   H2O + NAD+ + N2-Succinyl-L-glutamate 5-semialdehyde => 2 H+ + NADH + N2-Succinyl-L-glutamate  (cytosol)
   Genes: A319_RS11320

28. Succinylglutamate desuccinylase, EC 3.5.1.96
   H2O + N2-Succinyl-L-glutamate => L-glutamate + Succinate  (cytosol)
   Genes: (WP_000368506.1 or A319_RS11330) or (WP_000368506.1 or A319_RS11330)

29. Carbamate kinase
   ATP + CO2 + Ammonium => ADP + Carbamoyl phosphate + 2 H+  (cytosol)
   Genes: A319_RS14475 or A319_RS17920 or WP_000855388.1

30. N-acetylornithine carbamoyltransferase, EC 2.1.3.9
   N(2)-acetyl-L-ornithine + Carbamoyl phosphate => N-Acetyl-L-citrulline + phosphate  (cytosol)
   Genes: WP_000098614.1 or WP_000087280.1 or A319_RS07635 or A319_RS05345

31. Creatinine iminohydrolase
   creatinine + H2O + H+ <=> N-Methylhydantoin + Ammonium  (cytosol)
   Genes: WP_001176295.1 or A319_RS15315

32. L-Erythro-4-Hydroxyglutamate:2-Oxoglutarate Aminotransferase, EC 2.6.1.1
   2-Oxoglutarate + erythro-4-hydroxy-L-glutamate(1-) => 4-hydroxy-2-oxoglutarate(2-) + L-glutamate  (cytosol)
   Genes: WP_000462687.1 or A319_RS16905

33. 2-dehydro-3-deoxy-phosphogluconate aldolase, EC 4.1.2.14
   4-hydroxy-2-oxoglutarate(2-) <=> glyoxylate + Pyruvate  (cytosol)
   Genes: (A319_RS10815 and A319_RS10815) or A319_RS10815

34. gamma-glutamyl-gamma aminobutyric acid dehydrogenase, EC 1.2.1.-
   gamma-glutamyl-gamma-butyraldehyde + H2O + NADP+ <=> gamma-glutamyl-gamma aminobutyric acid + 2 H+ + NADPH  (cytosol)
   Genes: A319_RS15200 or (A319_RS02885 or WP_000799956.1)

35. Gamma-glutamyl-gamma aminobutyric acid dehydrogenase, NAD, EC 1.2.1.-
   gamma-glutamyl-gamma-butyraldehyde + H2O + NAD+ <=> gamma-glutamyl-gamma aminobutyric acid + 2 H+ + NADH  (cytosol)
   Genes: A319_RS15200 or (A319_RS02885 or WP_000799956.1)

36. methylthioadenosine nucleosidase, EC 3.2.2.16
   5-Methylthioadenosine + H2O => 5-Methylthio-D-ribose + Adenine  (cytosol)
   Genes: A319_RS18555 and A319_RS18555

37. L-ProlineNADP+ 5-oxidoreductase, EC 1.5.1.2
   NADP+ + L-proline <=> 1-Pyrroline-5-carboxylate + 2 H+ + NADPH  (cytosol)
   Genes: WP_001295331.1 or A319_RS17655

38. L-ProlineNAD+ 5-Oxidoreductase, EC 1.5.1.2, 1.5.99.8
   NAD+ + L-proline => 1-Pyrroline-5-carboxylate + 2 H+ + NADH  (cytosol)
   Genes: A319_RS17655 or WP_001295331.1

39. Proline Dehydrogenase, EC 1.5.-.-, 1.5.99.8
   FAD + L-proline => 1-Pyrroline-5-carboxylate + FADH2 + H+  (cytosol)
   Genes: A319_RS16480

40. Proline dehydrogenase (trans-4-Hydroxy-L-proline), EC 1.5.99.8
   trans-4-hydroxy-L-proline + FAD <=> L-1-Pyrroline-3-hydroxy-5-carboxylate + FADH2 + H+  (cytosol)
   Genes: A319_RS16480

41. Glutathionylspermidine amidase, EC 3.5.1.78
   Glutathionylspermidine + H2O => Reduced glutathione + Spermidine  (cytosol)
   Genes: A319_RS05020

42. Glutathionylspermidine synthetase, EC 6.3.1.8
   ATP + Reduced glutathione + Spermidine => ADP + Glutathionylspermidine + H+ + phosphate  (cytosol)
   Genes: A319_RS05020

43. Spermidine acetyltransferase, EC 2.3.1.57
   Acetyl-CoA + Spermidine => N(1)-acetylspermidinium(2+) + CoA + H+  (cytosol)
   Genes: WP_001138581.1 or A319_RS12130

44. Spermidine acetyltransferase (N8), EC 2.3.1.57, 2.6.1.29
   Acetyl-CoA + Spermidine => CoA + H+ + N(8)-acetylspermidinium(2+)  (cytosol)
   Genes: A319_RS12130 or WP_001138581.1

Genes: A319_RS17525, A319_RS17860, WP_001572603.1, A319_RS00250, WP_001295507.1, WP_000098614.1, WP_000087280.1, A319_RS07635, A319_RS05345, A319_RS12440, WP_001286597.1, 1182729.3.4439_7.peg, A319_RS18750, WP_000105566.1, A319_RS05335, WP_000912724.1, A319_RS13695, A319_RS13700, A319_RS18220, WP_000130189.1, A319_RS00310, A319_RS13150, A319_RS19275, A319_RS07640, A319_RS20730, A319_RS05330, WP_000978651.1, WP_001300904.1, A319_RS08180, A319_RS00790, WP_000989419.1, A319_RS11315, A319_RS14475, A319_RS17920, WP_000855388.1, WP_001176295.1, A319_RS15315, A319_RS10815, WP_000462687.1, A319_RS16905, A319_RS18100, A319_RS15200, A319_RS02885, WP_000799956.1, 1182729.3.674.peg, A319_RS05020, WP_000096011.1, A319_RS18555, 1182729.3.4438.peg, WP_001295331.1, A319_RS17655, A319_RS16480, A319_RS00345, WP_001295694.1, WP_001301395.1, A319_RS04635, WP_000994973.1, A319_RS11325, WP_000368506.1, A319_RS11330, A319_RS11320, A319_RS11310, WP_001138581.1, A319_RS12130

Subsystem: Arginine and proline metabolism